Transport in an organism that the file does not name
Subsystem of Published model iAF692, a genome-scale metabolic model of an organism that the file does not name. It holds 56 reactions and 78 genes.
The model file names no subsystems; reactions are grouped by the subsystem or pathway that their identifiers have in BiGG, VMH, KEGG or MetaCyc, so a group may be only a fragment of its pathway.

1. 4-Aminobenzoate transport via symport
   4-Aminobenzoate [extraorganism] + H+ [extraorganism] <=> 4-Aminobenzoate [cytosol] + H+ [cytosol]

2. (R)-acetoin transport via proton symport
   (R)-Acetoin [extraorganism] + H+ [extraorganism] <=> (R)-Acetoin [cytosol] + H+ [cytosol]

3. acetolactate reversible transport via proton symport
   (S)-2-Acetolactate [extraorganism] + H+ [extraorganism] <=> (S)-2-Acetolactate [cytosol] + H+ [cytosol]

4. H+-exporting ATPase, EC 3.6.3.6
   ATP [cytosol] + H2O [cytosol] + H+ [cytosol] => ADP [cytosol] + 2 H+ [extraorganism] + Phosphate [cytosol]
   Genes: Mbar_A2778 or Mbar_A2777

5. Cobinamide transport via ABC system, EC 3.6.3.33
   ATP [cytosol] + Cobinamide [extraorganism] + H2O [cytosol] => ADP [cytosol] + Cobinamide [cytosol] + H+ [cytosol] + Phosphate [cytosol]

6. Cob(1)alamin-HBI transport via ABC system
   ATP [cytosol] + Cob(I)alamin-HBI [extraorganism] + H2O [cytosol] => ADP [cytosol] + Cob(I)alamin-HBI [cytosol] + H+ [cytosol] + Phosphate [cytosol]

7. Methanethiol Transport
   Methanethiol [extraorganism] <=> Methanethiol [cytosol]

8. Methane Transport
   methane [extraorganism] <=> methane [cytosol]

9. chlorideion transport out via diffusion
   Chloride [extraorganism] <=> Chloride [cytosol]
   Genes: Mbar_A1823 or Mbar_A2221

10. Dimethylamine symport
   dimethylamine [extraorganism] + H+ [extraorganism] <=> dimethylamine [cytosol] + H+ [cytosol]
   Genes: Mbar_A0847 or Mbar_A0848

11. Dimethyl sulfide Transport
   Dimethyl sulfide [extraorganism] <=> Dimethyl sulfide [cytosol]

12. ethanolamine transport in/out via proton symport
   Ethanolamine [extraorganism] + H+ [extraorganism] <=> Ethanolamine [cytosol] + H+ [cytosol]
   Genes: Mbar_A0847 or Mbar_A0848

13. iron (II) transport via ABC system
   ATP [cytosol] + Fe2+ [extraorganism] + H2O [cytosol] => ADP [cytosol] + Fe2+ [cytosol] + H+ [cytosol] + Phosphate [cytosol]
   Genes: Mbar_A0589 or Mbar_A1452

14. iron (III) transport via ABC system, EC 3.6.3.30
   ATP [cytosol] + Fe3+ [extraorganism] + H2O [cytosol] => ADP [cytosol] + Fe3+ [cytosol] + H+ [cytosol] + Phosphate [cytosol]
   Genes: (Mbar_A2262 or Mbar_A2397 or Mbar_A2394 or Mbar_A2267 or Mbar_A1172) and (Mbar_A2398 or Mbar_A1173 or Mbar_A2261 or Mbar_A2393) and (Mbar_A2263 or Mbar_A2395 or Mbar_A1174 or Mbar_A2396)

15. iron (III) dicitrate transport via ABC system
   ATP [cytosol] + 2 Citrate [extraorganism] + Fe3+ [extraorganism] + H2O [cytosol] => ADP [cytosol] + 2 Citrate [cytosol] + Fe3+ [cytosol] + H+ [cytosol] + Phosphate [cytosol]
   Genes: Mbar_A1868 and (Mbar_A0466 or Mbar_A1871) and (Mbar_A1870 or Mbar_A0467) and Mbar_A1869 and (Mbar_A0465 or Mbar_A1872)

16. folate transport via proton simport
   Folate [extraorganism] + H+ [extraorganism] <=> Folate [cytosol] + H+ [cytosol]

17. D-gluconate transport via proton symport, reversible
   D-Gluconate [extraorganism] + H+ [extraorganism] <=> D-Gluconate [cytosol] + H+ [cytosol]
   Genes: Mbar_A0991 or MBd3435

18. L-glutamate transport via proton symport, reversible
   L-Glutamate [extraorganism] + H+ [extraorganism] <=> L-Glutamate [cytosol] + H+ [cytosol]

19. Glycine betaine transport via ABC system
   ATP [cytosol] + Glycine betaine [extraorganism] + H2O [cytosol] => ADP [cytosol] + Glycine betaine [cytosol] + H+ [cytosol] + Phosphate [cytosol]
   Genes: Mbar_A2376 and Mbar_A2378 and Mbar_A2377

20. hydrogen transport
   H2 [cytosol] <=> H2 [extraorganism]

21. ydroxyphenylacetate transport in via proton symporter
   4-Hydroxyphenylacetate [extraorganism] + H+ [extraorganism] <=> 4-Hydroxyphenylacetate [cytosol] + H+ [cytosol]

22. L-isoleucine reversible transport via proton symport
   H+ [extraorganism] + L-Isoleucine [extraorganism] <=> H+ [cytosol] + L-Isoleucine [cytosol]
   Genes: Mbar_A2616 and Mbar_A2617

23. indole-3-acetate transport via proton symport
   H+ [cytosol] + Indole-3-acetate [cytosol] <=> H+ [extraorganism] + Indole-3-acetate [extraorganism]

24. L-leucine reversible transport via proton symport
   H+ [extraorganism] + L-Leucine [extraorganism] <=> H+ [cytosol] + L-Leucine [cytosol]
   Genes: Mbar_A2616 and Mbar_A2617

25. L-lysine transport out via proton antiport reversible
   H+ [extraorganism] + L-Lysine [cytosol] <=> H+ [cytosol] + L-Lysine [extraorganism]
   Genes: Mbar_A2583 or Mbar_A3244

26. Monomethylamine symport
   H+ [extraorganism] + Methylamine [extraorganism] <=> H+ [cytosol] + Methylamine [cytosol]
   Genes: Mbar_A0847 or Mbar_A0848

27. manganese transport via ABC system, EC 3.6.3.35
   ATP [cytosol] + H2O [cytosol] + Mn2+ [extraorganism] => ADP [cytosol] + H+ [cytosol] + Mn2+ [cytosol] + Phosphate [cytosol]
   Genes: Mbar_A0993 and Mbar_A0995 and Mbar_A0996

28. molybdate transport via ABC system, EC 3.6.3.29
   ATP [cytosol] + H2O [cytosol] + Molybdate [extraorganism] => ADP [cytosol] + H+ [cytosol] + Molybdate [cytosol] + Phosphate [cytosol]
   Genes: (Mbar_A1557 or Mbar_A2559 or Mbar_A1306) and (Mbar_A2560 or Mbar_A1558 or Mbar_A1307) and (Mbar_A1305 or Mbar_A1556) and Mbar_A1559

29. Nitrogen exchange, diffusion
   nitrogen [extraorganism] <=> nitrogen [cytosol]

30. Na+/K+ exchanging ATPase _ 1, EC 3.6.3.9
   ATP [cytosol] + H2O [cytosol] + potassium [extraorganism] + Sodium [cytosol] => ADP [cytosol] + H+ [cytosol] + potassium [cytosol] + Sodium [extraorganism] + Phosphate [cytosol]
   Genes: Mbar_A1053

31. phenylacetate transport in via proton symporter
   H+ [extraorganism] + Phenylacetic acid [extraorganism] <=> H+ [cytosol] + Phenylacetic acid [cytosol]

32. phosphate transport via ABC system, EC 3.6.3.27
   ATP [cytosol] + H2O [cytosol] + Phosphate [extraorganism] => ADP [cytosol] + H+ [cytosol] + 2 Phosphate [cytosol]
   Genes: Mbar_A1781 and Mbar_A1779 and Mbar_A1778 and Mbar_A1780

33. inorganic diphosphatase (one proton translocation), EC 3.6.1.1
   H2O [cytosol] + Diphosphate [cytosol] => H+ [extraorganism] + 2 Phosphate [cytosol]
   Genes: Mbar_A0186 or Mbar_A0187

34. L-proline transport via ABC system
   ATP [cytosol] + H2O [cytosol] + L-Proline [extraorganism] => ADP [cytosol] + H+ [cytosol] + Phosphate [cytosol] + L-Proline [cytosol]
   Genes: Mbar_A2376 and Mbar_A2378 and Mbar_A2377

35. riboflavin transport in via proton symport
   H+ [extraorganism] + Riboflavin [extraorganism] => H+ [cytosol] + Riboflavin [cytosol]

36. sulfite transport exchange via proton symport
   H+ [extraorganism] + Sulfite [extraorganism] <=> H+ [cytosol] + Sulfite [cytosol]

37. sulfate transport in via proton symport
   H+ [extraorganism] + Sulfate [extraorganism] => H+ [cytosol] + Sulfate [cytosol]
   Genes: Mbar_A2518

38. sulfate transport via ABC system, EC 3.6.3.25
   ATP [cytosol] + H2O [cytosol] + Sulfate [extraorganism] => ADP [cytosol] + H+ [cytosol] + Phosphate [cytosol] + Sulfate [cytosol]
   Genes: (Mbar_A2559 or Mbar_A1557 or Mbar_A1306) and (Mbar_A1307 or Mbar_A1558 or Mbar_A2560) and (Mbar_A1556 or Mbar_A1305) and Mbar_A1559

39. sulfur diffusion
   Sulfur [extraorganism] <=> Sulfur [cytosol]

40. thiamine transport via ABC system
   ATP [cytosol] + H2O [cytosol] + Thiamin [extraorganism] => ADP [cytosol] + H+ [cytosol] + Phosphate [cytosol] + Thiamin [cytosol]

41. Trimethylamine symport
   H+ [extraorganism] + trimethylamine [extraorganism] <=> H+ [cytosol] + trimethylamine [cytosol]
   Genes: Mbar_A1504

42. thiosulfate transport via ABC system, EC 3.6.3.25
   ATP [cytosol] + H2O [cytosol] + Thiosulfate [extraorganism] => ADP [cytosol] + H+ [cytosol] + Phosphate [cytosol] + Thiosulfate [cytosol]
   Genes: (Mbar_A2559 or Mbar_A1557 or Mbar_A1306) and (Mbar_A1307 or Mbar_A1558 or Mbar_A2560) and (Mbar_A1556 or Mbar_A1305) and Mbar_A1559

43. unknown cobalamin degradation product diffusion
   unknown degradation product of cbl1 for adocbl-HBI synthesis [extraorganism] <=> unknown degradation product of cbl1 for adocbl-HBI synthesis [cytosol]

44. unknown riboflavin degradation product diffusion
   unknown riboflavin degradation product [extraorganism] <=> unknown riboflavin degradation product [cytosol]

45. L-valine reversible transport via proton symport
   H+ [extraorganism] + L-Valine [extraorganism] <=> H+ [cytosol] + L-Valine [cytosol]
   Genes: Mbar_A2616 and Mbar_A2617

46. zinc transport via ABC system, EC 3.6.3.5
   ATP [cytosol] + H2O [cytosol] + Zinc [extraorganism] => ADP [cytosol] + H+ [cytosol] + Phosphate [cytosol] + Zinc [cytosol]
   Genes: Mbar_A0993 and Mbar_A0995 and Mbar_A0996

47. cadmium transport out via ABC system, EC 3.6.3.3, 3.6.3.46
   ATP [cytosol] + Cadmium [cytosol] + H2O [cytosol] => ADP [cytosol] + Cadmium [extraorganism] + H+ [cytosol] + Phosphate [cytosol]
   Genes: Mbar_A0343

48. cadmium transport in via ABC system, EC 3.6.3.46
   ATP [cytosol] + Cadmium [extraorganism] + H2O [cytosol] => ADP [cytosol] + Cadmium [cytosol] + H+ [cytosol] + Phosphate [cytosol]
   Genes: Mbar_A0343

49. cobalt transport in/out via permease (no H+)
   Co2+ [cytosol] <=> Co2+ [extraorganism]
   Genes: Mbar_A2983 or (Mbar_A2809 or Mbar_A2810)

50. Cobalt transport via ABC system
   ATP [cytosol] + Co2+ [extraorganism] + H2O [cytosol] => ADP [cytosol] + Co2+ [cytosol] + H+ [cytosol] + Phosphate [cytosol]
   Genes: (Mbar_A2149 and Mbar_A2146 and Mbar_A2148) or (Mbar_A1217 and Mbar_A1218 and Mbar_A1219)

51. Copper transport via ABC system, EC 3.6.3.4
   ATP [cytosol] + Cu2+ [extraorganism] + H2O [cytosol] => ADP [cytosol] + Cu2+ [cytosol] + H+ [cytosol] + Phosphate [cytosol]
   Genes: Mbar_A0708

52. Copper export via ATPase, EC 3.6.3, 3.6.3.4
   ATP [cytosol] + Cu2+ [cytosol] + H2O [cytosol] => ADP [cytosol] + Cu2+ [extraorganism] + H+ [cytosol] + Phosphate [cytosol]
   Genes: Mbar_A0818 or Mbar_A1889

53. magnesium transport via ABC system, EC 3.6.3.2
   ATP [cytosol] + H2O [cytosol] + magnesium [extraorganism] => ADP [cytosol] + H+ [cytosol] + magnesium [cytosol] + Phosphate [cytosol]
   Genes: Mbar_A2103

54. magnesium transport in/out via permease (no H+)
   magnesium [cytosol] <=> magnesium [extraorganism]
   Genes: (Mbar_A2810 or Mbar_A2809) or Mbar_A2983

55. nickel transport via ABC system, EC 3.6.3.24
   ATP [cytosol] + H2O [cytosol] + nickel [extraorganism] => ADP [cytosol] + H+ [cytosol] + nickel [cytosol] + Phosphate [cytosol]
   Genes: Mbar_A0471 and Mbar_A0473 and Mbar_A0469 and Mbar_A0470 and Mbar_A0472

56. nickel transport in/out via permease (no H+)
   nickel [cytosol] <=> nickel [extraorganism]
   Genes: Mbar_A2983